1196184.3 (emmamglass/PATHGENN): Fatty acid elongation
Organism: Listeria monocytogenes serotype 1/2a str. 08-6997
9 reactions and 3 genes.
The model file names no subsystems; reactions are grouped by the subsystem or pathway that their identifiers have in BiGG, VMH, KEGG or MetaCyc, so a group may be only a fragment of its pathway.
Identifiers like lmn:LM5578_1555 are KEGG genes, often of other species, which seem to stand in for this genome's matching genes.

- Acetyl-CoA + Butyryl-CoA <-> 3-Oxohexanoyl-CoA + CoA in the cytosol. Acetyl-Coa C-Acyltransferase, Putative / 3-Ketoacyl-Coa Thiolase, Putative (EC 2.3.1.16, 2.3.1.9), encoded by lmn:LM5578_1555.
- (S)-Hydroxyoctanoyl-CoA <-> (2E)-Octenoyl-CoA + H2O in the cytosol. Enoyl-Coa Hydratase (C8:0) (EC 4.2.1.17, 4.2.1.74), encoded by dex:HWD60_13890.
- (S)-Hydroxyhexanoyl-CoA <-> (2E)-Hexenoyl-CoA + H2O in the cytosol. Enoyl-Coa Hydratase (C6:0) (EC 4.2.1.-, 4.2.1.17, 4.2.1.74), encoded by dex:HWD60_13890.
- (S)-3-Hydroxytetradecanoyl-CoA <-> (2E)-Tetradecenoyl-CoA + H2O in the cytosol. Enoyl-Coa Hydratase (C14:0) (EC 4.2.1.17, 4.2.1.74), encoded by dex:HWD60_13890.
- (S)-3-Hydroxydodecanoyl-CoA <-> (2E)-Dodecenoyl-CoA + H2O in the cytosol. Enoyl-Coa Hydratase (C12:0) (EC 4.2.1.17, 4.2.1.74), encoded by dex:HWD60_13890.
- (S)-Hydroxydecanoyl-CoA <-> (2E)-Decenoyl-CoA + H2O in the cytosol. Enoyl-Coa Hydratase (C10:0) (EC 4.2.1.17, 4.2.1.74), encoded by dex:HWD60_13890.
- (S)-3-Hydroxyacyl-CoA <-> trans-2-Enoyl-CoA + H2O in the cytosol. (3S)-3-Hydroxyacyl-CoA hydro-lyase (EC 4.2.1.-, 4.2.1.134, 4.2.1.17), encoded by dex:HWD60_13890.
- (S)-3-Hydroxyhexadecanoyl-CoA <-> (2E)-Hexadecenoyl-CoA + H2O in the cytosol. Enoyl-Coa Hydratase (C16:0) (EC 4.2.1.17, 4.2.1.74), encoded by dex:HWD60_13890.
- H2O + Palmitoyl-CoA -> CoA + H+ + Palmitate in the cytosol. Palmitoyl-Coa Deacylase (EC 3.1.2.2, 3.1.2.22), encoded by vbc:C5Q97_20690.

Genes: lmn:LM5578_1555, dex:HWD60_13890, vbc:C5Q97_20690